One subsystem of Enterobacter-Hormaechei (paromita98/RECONSTRUCTION-OF-GENOME-SCALE-METABOLIC-MODEL), a genome-scale metabolic model of Enterobacter hormaechei: 21 reactions and 14 genes.

reaction | equation | compartment | EC | gene rule | PMID
GTP 7,8-8,9-dihydrolase | H2O + GTP => 2 H+ + Formate + 7,8-Dihydroneopterin 3'-triphosphate | cytosol | 3.5.4.16 | NZ_CP035385_1_3186135_3185470 | -
formamidopyrimidine nucleoside triphosphate amidohydrolase | H2O + Formamidopyrimidine nucleoside triphosphate <=> H+ + Formate + 2,5-Diaminopyrimidine nucleoside triphosphate | cytosol | 3.5.4.16 | NZ_CP035385_1_3186135_3185470 | -
2,5-Diaminopyrimidine nucleoside triphosphate mutase | 2,5-Diaminopyrimidine nucleoside triphosphate <=> 2,5-Diamino-6-(5'-triphosphoryl-3',4'-trihydroxy-2'-oxopentyl)- amino-4-oxopyrimidine | cytosol | 3.5.4.16 | NZ_CP035385_1_3186135_3185470 | -
2-Amino-4-hydroxy-6-(erythro-1,2,3-trihydroxypropyl) dihydropteridine triphosphate hydrolase | 2,5-Diamino-6-(5'-triphosphoryl-3',4'-trihydroxy-2'-oxopentyl)- amino-4-oxopyrimidine => H2O + 7,8-Dihydroneopterin 3'-triphosphate | cytosol | 3.5.4.16 | NZ_CP035385_1_3186135_3185470 | -
2-Amino-4-hydroxy-6-(erythro-1,2,3-trihydroxypropyl) dihydropteridine triphosphate phosphohydrolase (alkaline optimum) | 3 H2O + 7,8-Dihydroneopterin 3'-triphosphate => 3 Phosphate + 2 H+ + Dihydroneopterin | cytosol | 3.1.3.2, 3.1.3.1 | NZ_CP035385_1_1630625_1631854 or NZ_CP035385_1_1901145_1899475 or NZ_CP035385_1_328293_329003 or NZ_CP035385_1_3691424_3690705 | -
2-amino-4-hydroxy-6-(D-erythro-1,2,3-trihydroxypropyl)-7,8-dihydropteridine glycolaldehyde-lyase | Dihydroneopterin => Glycolaldehyde + 6-hydroxymethyl dihydropterin | cytosol | 4.1.2.25 | - | -
2-amino-4-hydroxy-6-hydroxymethyl-7,8-dihydropteridine:4-aminobenzoate 2-amino-4-hydroxydihydropteridine-6-methenyltransferase | ABEE + 6-hydroxymethyl dihydropterin => H2O + Dihydropteroate | cytosol | 2.5.1.15 | NZ_CP035387_1_34025_34861 | -
7,8-dihydropteroate:L-glutamate ligase (ADP-forming) | ATP + L-Glutamate + Dihydropteroate => Phosphate + H+ + ADP + Dihydrofolate | cytosol | 6.3.2.12 | NZ_CP035385_1_3319647_3318415 | -
5,6,7,8-Tetrahydrofolate:NAD+ oxidoreductase | NAD + Tetrahydrofolate <=> H+ + NADH + Dihydrofolate | cytosol | 1.5.1.3, 1.5.1.4 | NZ_CP035385_1_1120066_1118696 or NZ_CP035385_1_1288681_1290621 or NZ_CP035385_1_1718915_1720207 or NZ_CP035385_1_2054671_2053256 or NZ_CP035385_1_3471385_3472797 or NZ_CP035385_1_3713261_3711744 or NZ_CP035385_1_4196399_4197763 | -
5,6,7,8-Tetrahydrofolate:NADP+ oxidoreductase | NADP + Tetrahydrofolate <=> H+ + NADPH + Dihydrofolate | cytosol | 1.5.1.3, 1.5.1.4 | NZ_CP035385_1_1120066_1118696 or NZ_CP035385_1_1288681_1290621 or NZ_CP035385_1_1718915_1720207 or NZ_CP035385_1_2054671_2053256 or NZ_CP035385_1_3471385_3472797 or NZ_CP035385_1_3713261_3711744 or NZ_CP035385_1_4196399_4197763 | -
Dihydrofolate:NAD+ oxidoreductase | NAD + Dihydrofolate <=> H+ + NADH + Folate | cytosol | 1.5.1.3, 1.5.1.4 | NZ_CP035385_1_1120066_1118696 or NZ_CP035385_1_1288681_1290621 or NZ_CP035385_1_1718915_1720207 or NZ_CP035385_1_2054671_2053256 or NZ_CP035385_1_3471385_3472797 or NZ_CP035385_1_3713261_3711744 or NZ_CP035385_1_4196399_4197763 | -
Dihydrofolate:NADP+ oxidoreductase | H+ + NADPH + Folate => NADP + Dihydrofolate | cytosol | 1.5.1.3, 1.5.1.4 | NZ_CP035385_1_1120066_1118696 or NZ_CP035385_1_1288681_1290621 or NZ_CP035385_1_1718915_1720207 or NZ_CP035385_1_2054671_2053256 or NZ_CP035385_1_3471385_3472797 or NZ_CP035385_1_3713261_3711744 or NZ_CP035385_1_4196399_4197763 | -
5,6,7,8-tetrahydrofolate:NADP+ oxidoreductase | 2 H+ + 2 NADPH + Folate => 2 NADP + Tetrahydrofolate | cytosol | 1.5.1.3, 1.5.1.4 | NZ_CP035385_1_1120066_1118696 or NZ_CP035385_1_1288681_1290621 or NZ_CP035385_1_1718915_1720207 or NZ_CP035385_1_2054671_2053256 or NZ_CP035385_1_3471385_3472797 or NZ_CP035385_1_3713261_3711744 or NZ_CP035385_1_4196399_4197763 | -
5,6,7,8-Tetrahydrofolate:NAD+ oxidoreductase | 2 H+ + 2 NADH + Folate => 2 NAD + Tetrahydrofolate | cytosol | 1.5.1.3, 1.5.1.4 | NZ_CP035385_1_1120066_1118696 or NZ_CP035385_1_1288681_1290621 or NZ_CP035385_1_1718915_1720207 or NZ_CP035385_1_2054671_2053256 or NZ_CP035385_1_3471385_3472797 or NZ_CP035385_1_3713261_3711744 or NZ_CP035385_1_4196399_4197763 | -
GTP 8,9-hydrolase | H2O + GTP => H+ + Formamidopyrimidine nucleoside triphosphate | cytosol | 3.5.4.16 | NZ_CP035385_1_3186135_3185470 | -
Glycerone phosphate phosphohydrolase (alkaline optimum) | H2O + Glycerone-phosphate => Phosphate + Glycerone | cytosol | 3.1.3.2 | NZ_CP035385_1_1630625_1631854 or NZ_CP035385_1_1901145_1899475 or NZ_CP035385_1_328293_329003 or NZ_CP035385_1_3691424_3690705 | -
10-Formyltetrahydrofolate:L-glutamate ligase (ADP-forming) | ATP + L-Glutamate + 10-Formyltetrahydrofolate => Phosphate + H+ + ADP + 10-Formyl-THF-L-glutamate | cytosol | 6.3.2.12 | NZ_CP035385_1_3319647_3318415 | -
thiamin monophosphate phosphohydrolase | H2O + Thiamine phosphate => Phosphate + Thiamin | cytosol | 3.1.3.2 | NZ_CP035385_1_1630625_1631854 or NZ_CP035385_1_1901145_1899475 or NZ_CP035385_1_328293_329003 or NZ_CP035385_1_3691424_3690705 | -
4-Nitrophenyl phosphate phosphohydrolase | H2O + 4-Nitrophenyl phosphate => Phosphate + PNP | cytosol | 3.1.3.2 | NZ_CP035385_1_1630625_1631854 or NZ_CP035385_1_1901145_1899475 or NZ_CP035385_1_328293_329003 or NZ_CP035385_1_3691424_3690705 | -
2-amino-4-hydroxy-6-hydroxymethyl-7,8-dihydropteridine-diphosphate:4-aminobenzoate 2-amino-4-hydroxydihydropteridine-6-methenyltransferase | ABEE + 2-Amino-4-hydroxy-6-hydroxymethyl-7-8-dihydropteridinediphosphate => PPi + H+ + Dihydropteroate | cytosol | 2.5.1.15 | NZ_CP035387_1_34025_34861 | -
alkaline phosphatase | H2O + ethylphosphate => Phosphate + Ethanol | cytosol | 3.1.3.2, 3.1.3.1 | NZ_CP035385_1_1630625_1631854 or NZ_CP035385_1_1901145_1899475 or NZ_CP035385_1_328293_329003 or NZ_CP035385_1_3691424_3690705 | -

Genes: NZ_CP035385_1_3186135_3185470, NZ_CP035385_1_1120066_1118696, NZ_CP035385_1_1288681_1290621, NZ_CP035385_1_1718915_1720207, NZ_CP035385_1_2054671_2053256, NZ_CP035385_1_3471385_3472797, NZ_CP035385_1_3713261_3711744, NZ_CP035385_1_4196399_4197763, NZ_CP035385_1_1630625_1631854, NZ_CP035385_1_1901145_1899475, NZ_CP035385_1_328293_329003, NZ_CP035385_1_3691424_3690705, NZ_CP035385_1_3319647_3318415, NZ_CP035387_1_34025_34861

Subsystem: FOLATE-SYN-GS1